One subsystem of LS483372 (sDiegoMart/coralme), a genome-scale metabolic model of an organism or community that the file does not name: 17 reactions and 13 genes.
The model file names no subsystems; reactions are grouped by the subsystem or pathway that their identifiers have in BiGG, VMH, KEGG or MetaCyc, so a group may be only a fragment of its pathway.

1. 3-hydroxyisobutyryl-CoA hydrolase, EC 3.1.2.4
   H2O + (S)-3-Hydroxyisobutyryl-CoA => H+ + CoA + 3-Hydroxy-2-methylpropanoate  (cytosol)

2. Acetolactate synthase, EC 2.2.1.6
   H+ + 2 Pyruvate => CO2 + (S)-2-Acetolactate  (cytosol)
   Genes: G_PA14_62150 [NCTC10038_05181] and G_PA14_62160 [NCTC10038_05182]

3. Ketol-acid reductoisomerase (2,3-dihydroxy-3-methylbutanoate), EC 1.1.1.383, 1.1.1.86
   NADP+ + (R)-2,3-Dihydroxy-3-methylbutanoate <=> H+ + NADPH + (S)-2-Acetolactate  (cytosol)
   Genes: G_PA14_62130 [NCTC10038_05180]

4. Acyl CoA dehydrogenase  isobutyryl CoA, EC 1.3.99.2
   O2 + 2 Isobutyryl-CoA => 2 H2O + 2 2-Methylprop-2-enoyl-CoA  (cytosol)
   Genes: G_PA14_31540 [NCTC10038_03154]

5. Dihydroxy-acid dehydratase (2,3-dihydroxy-3-methylbutanoate), EC 4.2.1.9
   (R)-2,3-Dihydroxy-3-methylbutanoate => H2O + 3-Methyl-2-oxobutanoate  (cytosol)
   Genes: G_PA14_04630 [NCTC10038_05765]

6. 2-isopropylmalate synthase, EC 2.3.3.13
   H2O + 3-Methyl-2-oxobutanoate + Acetyl-CoA => H+ + CoA + 3-Carboxy-3-hydroxy-4-methylpentanoate  (cytosol)
   Genes: G_PA14_15030 [NCTC10038_05023]

7. 2-isopropylmalate hydratase, EC 4.2.1.33, 4.2.1.35
   H2O + 2-Isopropylmaleate <=> 3-Carboxy-3-hydroxy-4-methylpentanoate  (cytosol)
   Genes: G_PA14_23750 [NCTC10038_04080] and G_PA14_23760 [NCTC10038_04079]

8. Valine transaminase, EC 2.6.1.42, 2.6.1.6
   2-Oxoglutarate + L-Valine <=> L-Glutamate + 3-Methyl-2-oxobutanoate  (cytosol)
   Genes: G_PA14_66260 [PA14_66260]

9. Isoleucine transaminase, EC 2.6.1.42
   2-Oxoglutarate + L-Isoleucine <=> L-Glutamate + (S)-3-Methyl-2-oxopentanoate  (cytosol)
   Genes: G_PA14_66260 [PA14_66260]

10. Leucine transaminase (irreversible), EC 2.6.1.42, 2.6.1.6, 2.6.1.67
   L-Glutamate + 4-Methyl-2-oxopentanoate => 2-Oxoglutarate + L-Leucine  (cytosol)
   Genes: G_PA14_66260 [PA14_66260]

11. 3-isopropylmalate dehydrogenase, EC 1.1.1.85
   NAD+ + 3-Carboxy-2-hydroxy-4-methylpentanoate => H+ + NADH + 3-Carboxy-4-methyl-2-oxopentanoate  (cytosol)
   Genes: G_PA14_23790 [NCTC10038_04077]

12. 2-Oxo-4-methyl-3-carboxypentanoate decarboxylation, EC 1.1.1.85
   H+ + 3-Carboxy-4-methyl-2-oxopentanoate => CO2 + 4-Methyl-2-oxopentanoate  (cytosol)
   Genes: G_PA_s0001 [PA_s0001]

13. 3-isopropylmalate dehydratase, EC 4.2.1.33, 4.2.1.35
   3-Carboxy-2-hydroxy-4-methylpentanoate <=> H2O + 2-Isopropylmaleate  (cytosol)
   Genes: G_PA14_23750 [NCTC10038_04080] and G_PA14_23760 [NCTC10038_04079]

14. L-threonine deaminase, EC 4.3.1.19
   L-Threonine => Ammonium + 2-Oxobutanoate  (cytosol)
   Genes: G_PA14_04320 [NCTC10038_05791] or G_PA14_29410 [NCTC10038_02847] or G_PA14_04320 [NCTC10038_05791]

15. 2-aceto-2-hydroxybutanoate synthase, EC 2.2.1.6
   H+ + Pyruvate + 2-Oxobutanoate => CO2 + (S)-2-Aceto-2-hydroxybutanoate  (cytosol)
   Genes: G_PA14_62150 [NCTC10038_05181] and G_PA14_62160 [NCTC10038_05182]

16. Ketol-acid reductoisomerase (2-Acetolactate), EC 1.1.1.86
   H+ + NADPH + (S)-2-Aceto-2-hydroxybutanoate <=> NADP+ + (R)-2,3-Dihydroxy-3-methylpentanoate  (cytosol)
   Genes: G_PA14_62130 [NCTC10038_05180]

17. Dihydroxy-acid dehydratase (2,3-dihydroxy-3-methylpentanoate), EC 4.2.1.9, 4.2.1.96
   (R)-2,3-Dihydroxy-3-methylpentanoate => H2O + (S)-3-Methyl-2-oxopentanoate  (cytosol)
   Genes: G_PA14_04630 [NCTC10038_05765]

Subsystem: Valine, leucine, and isoleucine metabolism